# Cardiolipin Biosynthesis CL(18:2(9Z,12Z)/16:1(9Z)/22:6(4Z,7Z,10Z,13Z,16Z,19Z)/18:2(9Z,12Z)) (SMP0094781, PW095802)

Organism: Rattus norvegicus
Category: Metabolic

## Summary
Cardiolipin (CL) is an important component of the inner mitochondrial membrane where it constitutes about 20% of the total lipid composition. It is essential for the optimal function of numerous enzymes that are involved in mitochondrial energy metabolism (Wikipedia). Cardiolipin biosynthesis occurs mainly in the mitochondria, but there also exists an alternative synthesis route for CDP-diacylglycerol that takes place in the endoplasmic reticulum. This second route may supplement this pathway. All membrane-localized enzymes are coloured dark green in the image. First, dihydroxyacetone phosphate (or glycerone phosphate) from glycolysis is used by the cytosolic enzyme glycerol-3-phosphate dehydrogenase [NAD(+)] to synthesize sn-glycerol 3-phosphate. Second, the mitochondrial outer membrane enzyme glycerol-3-phosphate acyltransferase esterifies an acyl-group to the sn-1 position of sn-glycerol 3-phosphate to form 1-acyl-sn-glycerol 3-phosphate (lysophosphatidic acid or LPA). Third, the enzyme 1-acyl-sn-glycerol-3-phosphate acyltransferase converts LPA into phosphatidic acid (PA or 1,2-diacyl-sn-glycerol 3-phosphate) by esterifying an acyl-group to the sn-2 position of the glycerol backbone. PA is then transferred to the inner mitochondrial membrane to continue cardiolipin synthesis. Fourth, magnesium-dependent phosphatidate cytidylyltransferase catalyzes the conversion of PA into CDP-diacylglycerol. Fifth, CDP-diacylglycerol--glycerol-3-phosphate 3-phosphatidyltransferase synthesizes phosphatidylglycerophosphate (PGP). Sixth, phosphatidylglycerophosphatase and protein-tyrosine phosphatase dephosphorylates PGP to form phosphatidylglycerol (PG). Last, cardiolipin synthase catalyzes the synthesis of cardiolipin by transferring a phosphatidyl group from a second CDP-diacylglycerol to PG. It requires a divalent metal cation cofactor.

## Proteins
Phosphatidate cytidylyltransferase (Cds2, G3V8W2); Phosphatidylglycerophosphatase and protein-tyrosine phosphatase 1 (Ptpmt1, G3V7B6); CDP-diacylglycerol--glycerol-3-phosphate 3-phosphatidyltransferase (Pgs1, D4A5W8); Cardiolipin synthase (CMP-forming) (Crls1, Q5U2V5); Glycerol-3-phosphate dehydrogenase [NAD(+)] (Gpd1l, D3ZAP9); Glycerol-3-phosphate acyltransferase 2, mitochondrial (Gpat2, D3ZI76); 1-acylglycerol-3-phosphate O-acyltransferase 1

## Metabolites
CDP-DG(18:2(9Z,12Z)/16:1(9Z)); CDP-DG(22:6(4Z,7Z,10Z,13Z,16Z,19Z)/18:2(9Z,12Z)); CL(18:2(9Z,12Z)/16:1(9Z)/22:6(4Z,7Z,10Z,13Z,16Z,19Z)/18:2(9Z,12Z)); Coenzyme A; Cytidine monophosphate; Cytidine triphosphate; Dihydroxyacetone phosphate; Glycerol 3-phosphate; Hydrogen Ion; LPA(18:2(9Z,12Z)/0:0); Linoleoyl-CoA; NAD; NADH; PA(18:2(9Z,12Z)/16:1(9Z)); PG(18:2(9Z,12Z)/16:1(9Z)); PGP(18:2(9Z,12Z)/16:1(9Z)); Palmitoleyl-CoA; Phosphate; Pyrophosphate; Water

## Reactions and transport
1. NADH + Dihydroxyacetone phosphate + Hydrogen Ion => NAD + Glycerol 3-phosphate; catalysed by Glycerol-3-phosphate dehydrogenase [NAD(+)], cytoplasmic (Gpd1l)
2. Linoleoyl-CoA + Glycerol 3-phosphate => Coenzyme A + LPA(18:2(9Z,12Z)/0:0); catalysed by Glycerol-3-phosphate acyltransferase 2, mitochondrial (Gpat2)
3. LPA(18:2(9Z,12Z)/0:0) + Palmitoleyl-CoA => Coenzyme A + PA(18:2(9Z,12Z)/16:1(9Z)); catalysed by 1-acylglycerol-3-phosphate O-acyltransferase 1
4. Transport: PA(18:2(9Z,12Z)/16:1(9Z)) [Mitochondrial Outer Membrane] => PA(18:2(9Z,12Z)/16:1(9Z)) [Mitochondrial Inner Membrane]
5. Cytidine triphosphate + PA(18:2(9Z,12Z)/16:1(9Z)) => CDP-DG(18:2(9Z,12Z)/16:1(9Z)) + Pyrophosphate; catalysed by Phosphatidate cytidylyltransferase (Cds2); EC 2.7.7.41
6. CDP-DG(18:2(9Z,12Z)/16:1(9Z)) + Glycerol 3-phosphate => Cytidine monophosphate + PGP(18:2(9Z,12Z)/16:1(9Z)); catalysed by CDP-diacylglycerol--glycerol-3-phosphate 3-phosphatidyltransferase (Pgs1); EC 2.7.8.5
7. Water + PGP(18:2(9Z,12Z)/16:1(9Z)) => PG(18:2(9Z,12Z)/16:1(9Z)) + Phosphate; catalysed by Phosphatidylglycerophosphatase and protein-tyrosine phosphatase 1 (Ptpmt1)
8. PG(18:2(9Z,12Z)/16:1(9Z)) + CDP-DG(22:6(4Z,7Z,10Z,13Z,16Z,19Z)/18:2(9Z,12Z)) => Cytidine monophosphate + CL(18:2(9Z,12Z)/16:1(9Z)/22:6(4Z,7Z,10Z,13Z,16Z,19Z)/18:2(9Z,12Z)); catalysed by Cardiolipin synthase (CMP-forming) (Crls1)

## Linked pathways
Glycolysis via Dihydroxyacetone phosphate